AGORA2 Staphylococcus aureus subsp aureus MRSA131: Alanine and aspartate metabolism
Organism: Staphylococcus aureus subsp aureus MRSA131
8 reactions and 9 genes.

1. L-alanine dehydrogenase, EC 1.4.1.1
   L-alanine + H2O + NAD+ → H+ + NADH + Ammonium + Pyruvate  (cytosol)
   Genes: 754025.3.36.peg or 754025.3.1314.peg

2. Alanine Racemase, EC 5.1.1.1
   L-alanine ⇌ D-alanine  (cytosol)
   Genes: 754025.3.972.peg

3. D-alanine--D-alanine ligase (EC 6.3.2.4)
   2 D-alanine + ATP → ADP + D-Alanyl-D-alanine + H+ + phosphate  (cytosol)

4. Argininosuccinate Lyase, EC 4.3.2.1
   N(omega)-(L-Arginino)succinate ⇌ L-arginine + Fumarate  (cytosol)
   Genes: 754025.3.2001_25.peg or 754025.3.805_26.peg

5. Argininosuccinate Synthase, EC 6.3.4.5
   L-aspartate + ATP + L-citrulline → AMP + N(omega)-(L-Arginino)succinate + H+ + Diphosphate  (cytosol)
   Genes: 754025.3.804_23.peg

6. Asparagine Synthase (Glutamine-Hydrolysing), EC 6.3.5.4
   L-aspartate + ATP + L-glutamine + H2O → AMP + L-asparagine + L-glutamate + H+ + Diphosphate  (cytosol)

7. L-Asparagine Amidohydrolase / Cyanoamino Acid Metabolism / Nitrogen Metabolism Ec:3.5.1.1 Ec:3.5.1.38
   L-asparagine + H2O → L-aspartate + Ammonium  (cytosol)
   Genes: 754025.3.1275_15.peg

8. Aspartate Transaminase, EC 2.6.1.1
   2-Oxoglutarate + L-aspartate ⇌ L-glutamate + Oxaloacetate  (cytosol)
   Genes: 754025.3.1972.peg or 754025.3.2109.peg